Pathway: Metabolic pathways - Nematostella vectensis (starlet sea anemone) (part 6 of 10)
KEGG pathway nve01100
Organism: Nematostella vectensis (starlet sea anemone) (Eukaryotes > Animals > other Eumetazoa > Cnidarians)
Derived from the reference map by orthology, which does not show that the pathway is active here.

[Further reactions]
  Dihydrolipoylprotein <=> Enzyme N6-(dihydrolipoyl)lysine. Dihydrolipoylprotein + Lipoyl-carrier protein E2 <=> Glycine cleavage system H + Enzyme N6-(dihydrolipoyl)lysine (R12432, EC 2.3.1.204). Catalysed by lipoyltransferase 1: 5521524.
  L-Glutamate 5-semialdehyde <=> L-Glutamate. L-Glutamate 5-semialdehyde + NADP+ + H2O <=> L-Glutamate + NADPH + H+ (R13148, EC 1.2.1.88). Catalysed by 1-pyrroline-5-carboxylate dehydrogenase: 5512065.
  UDP-glucuronate <=> UDP-D-xylose. UDP-glucuronate <=> UDP-D-xylose + CO2 (R01384, EC 4.1.1.35). Catalysed by UDP-glucuronate decarboxylase: 5511630.
  UDP-glucose <=> UDP-4-dehydro-6-deoxy-D-glucose. UDP-glucose <=> UDP-4-dehydro-6-deoxy-D-glucose + H2O (R00293, EC 4.2.1.76). Catalysed by UDP-glucose 4,6-dehydratase: 5507913.
  N-Acetyl-D-glucosamine <=> N-Acetyl-D-glucosamine 6-phosphate. ATP + N-Acetyl-D-glucosamine <=> ADP + N-Acetyl-D-glucosamine 6-phosphate (R01201, EC 2.7.1.59). Catalysed by N-acetylglucosamine kinase: 5514603.
  O-Acetyl-L-serine + Hydrogen sulfide <=> L-Cysteine. O-Acetyl-L-serine + Hydrogen sulfide <=> L-Cysteine + Acetate (R00897, EC 2.5.1.47). Catalysed by cysteine synthase: 116606888, 5508502.
  L-Ornithine <=> Putrescine. L-Ornithine <=> Putrescine + CO2 (R00670, EC 4.1.1.17). Catalysed by ornithine decarboxylase: 5496810, 5516156.
  N-Acylsphingosine <=> Glucosylceramide. UDP-glucose + N-Acylsphingosine <=> UDP + Glucosylceramide (R01497, EC 2.4.1.80). Catalysed by ceramide glucosyltransferase: 5504938.
  UDP-alpha-D-galactose <=> UDP-alpha-D-galactofuranose (R00505, EC 5.4.99.9). Catalysed by UDP-galactopyranose mutase: 116618225.
  Hexadecanoic acid <=> Palmitoyl-CoA. ATP + Hexadecanoic acid + CoA <=> AMP + Palmitoyl-CoA + Diphosphate (R01280, EC 6.2.1.3). Catalysed by long-chain-fatty-acid---CoA ligase: 116605825, 5500545, 5517520, 5517557, 5518440, 5518468; long-chain-fatty-acid---CoA ligase: 5503034.
  Ubiquinone + NADH + H+ => Ubiquinol + NAD+. Ubiquinone + NADH + H+ + 4 H+ <=> Ubiquinol + NAD+ + 4 H+ (R11945, EC 7.1.1.2). Catalysed by NADH dehydrogenase (ubiquinone) Fe-S protein 1: 5521211; NADH dehydrogenase (ubiquinone) Fe-S protein 2: 5511017; NADH dehydrogenase (ubiquinone) Fe-S protein 3: 5508542; NADH dehydrogenase (ubiquinone) Fe-S protein 7: 5501190, 5512846; NADH dehydrogenase (ubiquinone) Fe-S protein 8: 5510934; NADH dehydrogenase (ubiquinone) flavoprotein 1: 5517569; NADH dehydrogenase (ubiquinone) flavoprotein 2: 5518100.
  Ubiquinone + Succinate <=> Ubiquinol + Fumarate (R13223, EC 1.3.5.1). Catalysed by succinate dehydrogenase (ubiquinone) flavoprotein subunit: 5510196; succinate dehydrogenase (ubiquinone) iron-sulfur subunit: 5516961.
  D-Ribose 5-phosphate <=> 5-Phospho-alpha-D-ribose 1-diphosphate. ATP + D-Ribose 5-phosphate <=> AMP + 5-Phospho-alpha-D-ribose 1-diphosphate (R01049, EC 2.7.6.1). Catalysed by ribose-phosphate pyrophosphokinase: 5519267.
  (Glc)3 (GlcNAc)2 (Man)9 (PP-Dol)1 + Protein asparagine <=> Dolichyl diphosphate + (Glc)3 (GlcNAc)2 (Man)9 (Asn)1. Protein asparagine + G00008 <=> Dolichyl diphosphate + G00009 (R05976, EC 2.4.99.18). Catalysed by dolichyl-diphosphooligosaccharide---protein glycosyltransferase: 5518447, 5521166; dolichyl-diphosphooligosaccharide---protein glycosyltransferase subunit 1 (ribophorin I): 5516436; dolichyl-diphosphooligosaccharide---protein glycosyltransferase subunit 2 (ribophorin II): 5508119; dolichyl-diphosphooligosaccharide---protein glycosyltransferase subunit DAD1/OST2: 5506285; dolichyl-diphosphooligosaccharide---protein glycosyltransferase subunit DDOST/WBP1: 5512578.
  ADP + Orthophosphate <=> ATP + H2O. ATP + H2O <=> ADP + Orthophosphate (R00086, EC 3.6.1.15, 3.6.1.5). Catalysed by apyrase: 116619730; nucleoside-triphosphatase: 5505665.
  D-Ribose 5-phosphate + D-Glyceraldehyde 3-phosphate + L-Glutamine <=> Pyridoxal phosphate. D-Ribose 5-phosphate + D-Glyceraldehyde 3-phosphate + L-Glutamine <=> Pyridoxal phosphate + L-Glutamate + 3 H2O + Orthophosphate (R10089, EC 4.3.3.6). Catalysed by pyridoxal 5'-phosphate synthase pdxS subunit: 5502476; pyridoxal 5'-phosphate synthase pdxT subunit: 5502485.
  Malonyl-[acyl-carrier protein] + Hexadecanoyl-[acp] <=> 3-Oxostearoyl-[acp]. Hexadecanoyl-[acp] + Malonyl-[acyl-carrier protein] <=> 3-Oxostearoyl-[acp] + Acyl-carrier protein + CO2 (R07762, EC 2.3.1.179). Catalysed by 3-oxoacyl-[acyl-carrier-protein] synthase II: 5508758.
  Octanoyl-[acp] <=> Octanoic acid. Octanoyl-[acp] + H2O <=> Acyl-carrier protein + Octanoic acid (R08157, EC 3.1.2.21). Catalysed by medium-chain acyl-[acyl-carrier-protein] hydrolase: 5513765.
  Decanoyl-[acp] <=> Decanoic acid. Decanoyl-[acp] + H2O <=> Acyl-carrier protein + Decanoic acid (R08158, EC 3.1.2.21). Catalysed by medium-chain acyl-[acyl-carrier-protein] hydrolase: 5513765.
  Hexadecanoic acid <=> Palmitoyl-CoA. Palmitoyl-CoA + H2O <=> CoA + Hexadecanoic acid (R01274, EC 3.1.2.2, 3.1.2.22). Catalysed by acyl-coenzyme A thioesterase 1/2/4: 5506196; palmitoyl-protein thioesterase: 5502636, 5511348; acyl-coenzyme A thioesterase 7: 5509371.
  Palmitoyl-CoA + Retinol <=> CoA + Retinyl palmitate (R02367, EC 2.3.1.76). Catalysed by diacylglycerol O-acyltransferase 1: 5519524.
  Links Retinyl palmitate and Hexadecanoic acid + Retinol. Retinyl palmitate + H2O <=> Retinol + Hexadecanoic acid (R02368, EC 3.1.1.-). Catalysed by patatin-like phospholipase domain-containing protein 4: 5505440.
  Retinol <=> Retinal. Retinol + NAD+ <=> Retinal + NADH + H+ (R02124, EC 1.1.1.1, 1.1.1.105). Catalysed by S-(hydroxymethyl)glutathione dehydrogenase / alcohol dehydrogenase: 116615633; all-trans-retinol dehydrogenase (NAD+): 5496865, 5501904, 5511431, 5513270.
  Retinal <=> Retinoate. Retinal + NAD+ + H2O <=> Retinoate + NADH + H+ (R02123, EC 1.2.1.36). Catalysed by retinal dehydrogenase: 5498213, 5507624, 5517592.
  Links Retinol and Retinyl ester. Acyl-CoA + Retinol <=> CoA + Retinyl ester (R02366, EC 2.3.1.76). Catalysed by diacylglycerol O-acyltransferase 1: 5519524.
  11-cis-Retinol <=> 11-cis-Retinyl palmitate. Palmitoyl-CoA + 11-cis-Retinol <=> CoA + 11-cis-Retinyl palmitate (R08381, EC 2.3.1.76). Catalysed by diacylglycerol O-acyltransferase 1: 5519524.
  Retinol <=> Retinal. Retinol + NADP+ <=> Retinal + NADPH + H+ (R08379, EC 1.1.1.300, 1.1.1.-). Catalysed by dehydrogenase/reductase SDR family member 4: 5504213; retinol dehydrogenase 8: 5514609, 5514610, 5515407, 5517780; retinol dehydrogenase 12: 116604250, 116614819, 5507501, 5518884.
  CoA <=> Acyl-carrier protein. CoA + Apo-[acyl-carrier protein] <=> Adenosine 3',5'-bisphosphate + Acyl-carrier protein (R01625, EC 2.7.8.-). Catalysed by 4'-phosphopantetheinyl transferase: 5519217.
  Pantetheine 4'-phosphate <=> Dephospho-CoA. Dephospho-CoA + H2O <=> Pantetheine 4'-phosphate + AMP (R03036, EC 3.6.1.9). Catalysed by ectonucleotide pyrophosphatase/phosphodiesterase family member 1/3: 5507488.
  Acetyl-CoA <=> Malonyl-CoA. Malonyl-CoA <=> Acetyl-CoA + CO2 (R00233, EC 4.1.1.9). Catalysed by malonyl-CoA decarboxylase: 5508657.
  Malonyl-CoA <=> Very-long-chain 3-oxoacyl-CoA. Very-long-chain acyl-CoA + Malonyl-CoA <=> Very-long-chain 3-oxoacyl-CoA + CO2 + CoA (R10825, EC 2.3.1.199). Catalysed by elongation of very long chain fatty acids protein 4: 116604103, 5497638, 5500958, 5508941, 5521025.
  Acetoacetyl-CoA <=> Acetoacetate. Succinyl-CoA + Acetoacetate <=> Succinate + Acetoacetyl-CoA (R00410, EC 2.8.3.5). Catalysed by 3-oxoacid CoA-transferase: 5519063.
  Acetoacetyl-CoA <=> Acetoacetate. ATP + Acetoacetate + CoA <=> AMP + Diphosphate + Acetoacetyl-CoA (R01357, EC 6.2.1.16). Catalysed by acetoacetyl-CoA synthetase: 5508865.
  Cholesterol <=> 7-Dehydrocholesterol. Cholesterol + Oxygen + NADH + H+ <=> 7-Dehydrocholesterol + NAD+ + 2 H2O (R11007, EC 1.14.19.21). Catalysed by cholesterol 7-desaturase: 5515211.
  Cholesterol <=> 7-Dehydrocholesterol. Cholesterol + Oxygen + NADPH + H+ <=> 7-Dehydrocholesterol + NADP+ + 2 H2O (R11008, EC 1.14.19.21). Catalysed by cholesterol 7-desaturase: 5515211.
  Episterol <=> 5,7,24(28)-Ergostatrienol. Episterol + 2 Ferrocytochrome b5 + Oxygen + 2 H+ <=> 5,7,24(28)-Ergostatrienol + 2 Ferricytochrome b5 + 2 H2O (R07505). Catalysed by Delta7-sterol 5-desaturase: 116617875, 5495700, 5511639, 5515899.
  24-Methylenecholesterol <=> 24-epi-Campesterol. 24-Methylenecholesterol + NADPH + H+ <=> 24-epi-Campesterol + NADP+ (R11096, EC 1.3.1.-). Catalysed by Delta24-sterol reductase: 5507671.
  Carnosine <=> beta-Alanyl-N(pi)-methyl-L-histidine. S-Adenosyl-L-methionine + Carnosine <=> S-Adenosyl-L-homocysteine + beta-Alanyl-N(pi)-methyl-L-histidine (R02144, EC 2.1.1.22). Catalysed by carnosine N-methyltransferase: 5506172.
  beta-Alanine <=> Carnosine. Carnosine + H2O <=> beta-Alanine + L-Histidine (R01166, EC 3.4.13.18). Catalysed by cytosolic nonspecific dipeptidase: 5515142.
  3-Oxopropanoate <=> beta-Alanine. beta-Alanine + 2-Oxoglutarate <=> 3-Oxopropanoate + L-Glutamate (R00908, EC 2.6.1.19). Catalysed by 4-aminobutyrate aminotransferase / (S)-3-amino-2-methylpropionate transaminase: 5505622.
  Propanoyl-CoA <=> (S)-Methylmalonyl-CoA. (S)-Methylmalonyl-CoA <=> Propanoyl-CoA + CO2 (R00923, EC 4.1.1.-). Catalysed by ethylmalonyl-CoA/methylmalonyl-CoA decarboxylase: 5507440.
  Methylmalonate <=> (R)-Methylmalonyl-CoA. Methylmalonate + CoA + ATP <=> (R)-Methylmalonyl-CoA + AMP + Diphosphate (R03383, EC 6.2.1.-). Catalysed by malonyl-CoA/methylmalonyl-CoA synthetase: 5521216.
  Propanoyl-CoA <=> 2-Methylacetoacetyl-CoA. Propanoyl-CoA + Acetyl-CoA <=> CoA + 2-Methylacetoacetyl-CoA (R00927, EC 2.3.1.16). Catalysed by acetyl-CoA acyltransferase 2: 5509382; acetyl-CoA acyltransferase: 5498574, 5507540.
  Propanoyl-CoA <=> Enzyme N6-(S-propyldihydrolipoyl)lysine. Propanoyl-CoA + Enzyme N6-(dihydrolipoyl)lysine <=> CoA + Enzyme N6-(S-propyldihydrolipoyl)lysine (R10998, EC 2.3.1.168). Catalysed by 2-oxoisovalerate dehydrogenase E2 component (dihydrolipoyl transacylase): 5518237.
  2,5-Dichloro-4-oxohex-2-enedioate <=> 2,5-Dichloro-carboxymethylenebut-2-en-4-olide. 2,5-Dichloro-carboxymethylenebut-2-en-4-olide + H2O <=> 2,5-Dichloro-4-oxohex-2-enedioate (R06835, EC 3.1.1.45). Catalysed by carboxymethylenebutenolidase: 5515261.
  L-Glutamate <=> L-Glutamine. L-Glutamine + H2O <=> L-Glutamate + Ammonia (R00256, EC 6.3.5.5). Catalysed by carbamoyl-phosphate synthase / aspartate carbamoyltransferase / dihydroorotase: 5499589, 5509221.
  2-Oxoglutaramate <=> 2-Oxoglutarate. 2-Oxoglutaramate + H2O <=> 2-Oxoglutarate + Ammonia (R00269, EC 3.5.1.3). Catalysed by omega-amidase: 5497686, 5501529.
  2-Oxoglutarate <=> L-Glutamate. 2 L-Glutamate + NAD+ <=> L-Glutamine + 2-Oxoglutarate + NADH + H+ (R00093, EC 1.4.1.14). Catalysed by glutamate synthase (NADH): 5510299.
  L-Glutamate <=> (S)-1-Pyrroline-5-carboxylate. (S)-1-Pyrroline-5-carboxylate + NAD+ + 2 H2O <=> L-Glutamate + NADH + H+ (R00707, EC 1.2.1.88). Catalysed by 1-pyrroline-5-carboxylate dehydrogenase: 5512065.
  2-Oxoglutarate <=> L-Glutamate. L-Glutamate + NAD+ + H2O <=> 2-Oxoglutarate + Ammonia + NADH + H+ (R00243, EC 1.4.1.3). Catalysed by glutamate dehydrogenase (NAD(P)+): 5512469.
  Glycine + 2-Oxoglutarate <=> Glyoxylate + L-Glutamate. Glycine + H2O + Oxygen <=> Glyoxylate + Ammonia + Hydrogen peroxide (R00366, EC 1.4.3.3). Catalysed by D-amino-acid oxidase: 5507536, 5513702, 5519737.
  Glyoxylate <=> Glycolate. Glycolate + NADP+ <=> Glyoxylate + NADPH + H+ (R00465, EC 1.1.1.79). Catalysed by glyoxylate/hydroxypyruvate reductase: 5513656, 5520054.
  Glyoxylate <=> (4R)-4-Hydroxy-2-oxoglutarate. (4R)-4-Hydroxy-2-oxoglutarate <=> Pyruvate + Glyoxylate (R00471, EC 4.1.3.16). Catalysed by 4-hydroxy-2-oxoglutarate aldolase: 5520994.
  (4R)-4-Hydroxy-2-oxoglutarate <=> L-erythro-4-Hydroxyglutamate. L-erythro-4-Hydroxyglutamate + 2-Oxoglutarate <=> (4R)-4-Hydroxy-2-oxoglutarate + L-Glutamate (R05052, EC 2.6.1.1). Catalysed by aspartate aminotransferase, cytoplasmic: 5505584; aspartate aminotransferase, mitochondrial: 5519557.
  L-erythro-4-Hydroxyglutamate <=> L-1-Pyrroline-3-hydroxy-5-carboxylate. L-1-Pyrroline-3-hydroxy-5-carboxylate + NAD+ + 2 H2O <=> L-erythro-4-Hydroxyglutamate + NADH + H+ (R04444, EC 1.2.1.88). Catalysed by 1-pyrroline-5-carboxylate dehydrogenase: 5512065.
  L-erythro-4-Hydroxyglutamate <=> L-1-Pyrroline-3-hydroxy-5-carboxylate. L-1-Pyrroline-3-hydroxy-5-carboxylate + NADP+ + 2 H2O <=> L-erythro-4-Hydroxyglutamate + NADPH + H+ (R04445, EC 1.2.1.88). Catalysed by 1-pyrroline-5-carboxylate dehydrogenase: 5512065.
  L-erythro-4-Hydroxyglutamate <=> L-4-Hydroxyglutamate semialdehyde. L-erythro-4-Hydroxyglutamate + NADH + H+ <=> L-4-Hydroxyglutamate semialdehyde + NAD+ + H2O (R05051, EC 1.2.1.88). Catalysed by 1-pyrroline-5-carboxylate dehydrogenase: 5512065.
  L-Serine + Glyoxylate <=> Glycine + Hydroxypyruvate. L-Serine + Pyruvate <=> Hydroxypyruvate + L-Alanine (R00585, EC 2.6.1.51). Catalysed by alanine-glyoxylate transaminase / serine-glyoxylate transaminase / serine-pyruvate transaminase: 5510445.
  Pyridoxine <=> Pyridoxine phosphate. ATP + Pyridoxine <=> ADP + Pyridoxine phosphate (R01909, EC 2.7.1.35). Catalysed by pyridoxine kinase: 5513908.
  Pyridoxine <=> Pyridoxine phosphate. Pyridoxine + Orthophosphate <=> Pyridoxine phosphate + H2O (R01911, EC 3.1.3.74). Catalysed by pyridoxal phosphate phosphatase PHOSPHO2: 5521298.
  Hydroxypyruvate <=> 2-Hydroxy-3-oxopropanoate (R01394, EC 5.3.1.22). Catalysed by hydroxypyruvate isomerase: 5519118.
  Glycine <=> L-2-Amino-3-oxobutanoic acid. Acetyl-CoA + Glycine <=> CoA + L-2-Amino-3-oxobutanoic acid (R00371, EC 2.3.1.29). Catalysed by glycine C-acetyltransferase: 5510049.
  Glycine <=> L-Threonine. L-Threonine <=> Glycine + Acetaldehyde (R00751, EC 4.1.2.48). Catalysed by threonine aldolase: 5504678.
  L-Threonine <=> L-2-Amino-3-oxobutanoic acid. L-Threonine + NAD+ <=> L-2-Amino-3-oxobutanoic acid + NADH + H+ (R01465, EC 1.1.1.103). Catalysed by threonine 3-dehydrogenase: 5513126.
  L-Aspartate <=> N-Acetyl-L-aspartate. N-Acetyl-L-aspartate + H2O <=> Acetate + L-Aspartate (R00488, EC 3.5.1.15). Catalysed by aspartoacylase: 5501082.
  Acetate <=> Acetyl adenylate. ATP + Acetate <=> Diphosphate + Acetyl adenylate (R00316, EC 6.2.1.1). Catalysed by acetyl-CoA synthetase: 5510777, 5513930.
  Acetyl adenylate <=> Acetyl-CoA. Acetyl adenylate + CoA <=> AMP + Acetyl-CoA (R00236, EC 6.2.1.1). Catalysed by acetyl-CoA synthetase: 5510777, 5513930.
  Acetaldehyde <=> Acetate. Acetaldehyde + NAD+ + H2O <=> Acetate + NADH + H+ (R00710, EC 1.2.1.3). Catalysed by aldehyde dehydrogenase (NAD+): 5509040, 5509874, 5519935; aldehyde dehydrogenase family 9 member A1: 5497838, 5505711; aldehyde dehydrogenase family 7 member A1: 5502556.
  Pyruvate <=> (R)-Lactate. (R)-Lactate + 2 Ferricytochrome c <=> Pyruvate + 2 Ferrocytochrome c + 2 H+ (R00197, EC 1.1.2.4). Catalysed by D-lactate dehydrogenase (cytochrome): 5505146.
  Acetyl phosphate <=> Acetate. Acetyl phosphate + H2O <=> Acetate + Orthophosphate (R00317, EC 3.6.1.7). Catalysed by acylphosphatase: 5516774.
  Pyruvate <=> Acetyl-CoA. Pyruvate + CoA + NAD+ <=> Acetyl-CoA + CO2 + NADH + H+ (R00209, EC 1.2.1.104). Catalysed by pyruvate dehydrogenase E1 component subunit alpha: 5504772; pyruvate dehydrogenase E1 component subunit beta: 5512308; dihydrolipoyl dehydrogenase: 5522075; pyruvate dehydrogenase E2 component (dihydrolipoyllysine-residue acetyltransferase): 5505262.
  Pyruvate <=> L-Cysteine. L-Cysteine + H2O <=> Hydrogen sulfide + Pyruvate + Ammonia (R00782, EC 4.4.1.1, 4.4.1.13). Catalysed by kynurenine---oxoglutarate transaminase / cysteine-S-conjugate beta-lyase / glutamine---phenylpyruvate transaminase: 5505352; cystathionine gamma-lyase: 5514410, 5525018.
  L-Cystine <=> Thiocysteine. L-Cystine + H2O <=> Pyruvate + Ammonia + Thiocysteine (R02408, EC 4.4.1.1, 4.4.1.13). Catalysed by kynurenine---oxoglutarate transaminase / cysteine-S-conjugate beta-lyase / glutamine---phenylpyruvate transaminase: 5505352; cystathionine gamma-lyase: 5514410, 5525018.
  L-Cysteate <=> 3-Sulfopyruvate. L-Cysteate + 2-Oxoglutarate <=> 3-Sulfopyruvate + L-Glutamate (R02433, EC 2.6.1.1). Catalysed by aspartate aminotransferase, cytoplasmic: 5505584; aspartate aminotransferase, mitochondrial: 5519557.
  Pyruvate <=> Mercaptopyruvate. Mercaptopyruvate + Thioredoxin <=> Hydrogen sulfide + Pyruvate + Thioredoxin disulfide (R03105, EC 2.8.1.2). Catalysed by thiosulfate/3-mercaptopyruvate sulfurtransferase: 116603352.
  D-Cysteine <=> Pyruvate. D-Cysteine + H2O <=> Hydrogen sulfide + Ammonia + Pyruvate (R01874, EC 4.4.1.15). Catalysed by D-cysteine desulfhydrase: 5497725, 5509955, 5509956, 5517239.
  3-Sulfinylpyruvate <=> 3-Sulfino-L-alanine. 3-Sulfino-L-alanine + 2-Oxoglutarate <=> 3-Sulfinylpyruvate + L-Glutamate (R02619, EC 2.6.1.1). Catalysed by aspartate aminotransferase, cytoplasmic: 5505584; aspartate aminotransferase, mitochondrial: 5519557.
  3-Sulfino-L-alanine <=> L-Cysteine. L-Cysteine + Oxygen <=> 3-Sulfino-L-alanine (R00893, EC 1.13.11.20). Catalysed by cysteine dioxygenase: 5512100.
  L-Cysteine + [Enzyme]-cysteine <=> [Enzyme]-S-sulfanylcysteine. [Enzyme]-cysteine + L-Cysteine <=> [Enzyme]-S-sulfanylcysteine + L-Alanine (R07460, EC 2.8.1.7). Catalysed by cysteine desulfurase: 5503627.
  Hypotaurine <=> Taurine. Hypotaurine + NADPH + H+ + Oxygen <=> Taurine + NADP+ + H2O (R12959, EC 1.8.1.-). Catalysed by dimethylaniline monooxygenase (N-oxide forming) / hypotaurine monooxygenase: 5503009, 5510993, 5513701.
  Mercaptopyruvate <=> L-Cysteine. L-Cysteine + 2-Oxoglutarate <=> Mercaptopyruvate + Glutamate (R00896, EC 2.6.1.1). Catalysed by aspartate aminotransferase, cytoplasmic: 5505584; aspartate aminotransferase, mitochondrial: 5519557.
  Phosphoenolpyruvate <=> Pyruvate. Nucleoside triphosphate + Pyruvate <=> NDP + Phosphoenolpyruvate (R02320, EC 2.7.1.40). Catalysed by pyruvate kinase: 5522266.
  2-Oxoglutarate <=> Succinyl-CoA. 2-Oxoglutarate + CoA + NAD+ <=> Succinyl-CoA + CO2 + NADH + H+ (R08549, EC 1.2.1.105). Catalysed by 2-oxoglutarate dehydrogenase E1 component: 5508649; dihydrolipoyl dehydrogenase: 5522075; 2-oxoglutarate dehydrogenase E2 component (dihydrolipoamide succinyltransferase): 5520689.
  D-Glutamate <=> 5-Oxo-D-proline. D-Glutamate <=> 5-Oxo-D-proline + H2O (R01583, EC 4.2.1.48). Catalysed by D-glutamate cyclase: 5520806.
  Zymosterol <=> 5alpha-Cholesta-7,24-dien-3beta-ol (R04804, EC 5.3.3.5). Catalysed by cholestenol Delta-isomerase: 5508329.
  Desmosterol <=> Cholesterol. Cholesterol + NADP+ <=> Desmosterol + H+ + NADPH (R01457, EC 1.3.1.72). Catalysed by Delta24-sterol reductase: 5507671.
  7-Dehydrodesmosterol <=> 7-Dehydrocholesterol. 7-Dehydrodesmosterol + NADPH + H+ <=> 7-Dehydrocholesterol + NADP+ (R07507, EC 1.3.1.72). Catalysed by Delta24-sterol reductase: 5507671.
  Lathosterol <=> 5alpha-Cholesta-7,24-dien-3beta-ol. Lathosterol + NADP+ <=> 5alpha-Cholesta-7,24-dien-3beta-ol + NADPH + H+ (R05703, EC 1.3.1.72). Catalysed by Delta24-sterol reductase: 5507671.
  2-Methylpropanoyl-CoA <=> 2-Methylprop-2-enoyl-CoA. 2-Methylpropanoyl-CoA + Acceptor <=> 2-Methylprop-2-enoyl-CoA + Reduced acceptor (R02661, EC 1.3.8.1, 1.3.8.5, 1.3.8.7, 1.3.99.-). Catalysed by butyryl-CoA dehydrogenase: 5519659; acyl-CoA dehydrogenase: 116619565, 5498414, 5506023; short-chain 2-methylacyl-CoA dehydrogenase: 5508334; isobutyryl-CoA dehydrogenase: 5496852, 5515671.
  2-Methylprop-2-enoyl-CoA <=> (S)-3-Hydroxyisobutyryl-CoA. 2-Methylprop-2-enoyl-CoA + H2O <=> (S)-3-Hydroxyisobutyryl-CoA (R04224, EC 4.2.1.17). Catalysed by enoyl-CoA hydratase: 5511716; enoyl-CoA hydratase / long-chain 3-hydroxyacyl-CoA dehydrogenase: 5499345, 5509237.
  (S)-3-Hydroxyisobutyryl-CoA <=> (S)-3-Hydroxyisobutyrate. (S)-3-Hydroxyisobutyryl-CoA + H2O <=> CoA + (S)-3-Hydroxyisobutyrate (R05064, EC 3.1.2.4). Catalysed by 3-hydroxyisobutyryl-CoA hydrolase: 5521317.
  (S)-3-Hydroxyisobutyrate <=> (S)-Methylmalonate semialdehyde. (S)-3-Hydroxyisobutyrate + NAD+ <=> (S)-Methylmalonate semialdehyde + NADH + H+ (R05066, EC 1.1.1.31). Catalysed by 3-hydroxyisobutyrate dehydrogenase: 5521311.
  (S)-Methylmalonate semialdehyde <=> Propanoyl-CoA. (S)-Methylmalonate semialdehyde + CoA + NAD+ <=> Propanoyl-CoA + CO2 + NADH + H+ (R00935, EC 1.2.1.27). Catalysed by malonate-semialdehyde dehydrogenase (acetylating) / methylmalonate-semialdehyde dehydrogenase: 5521852.
  (S)-Methylmalonate semialdehyde <=> Methylmalonate. (S)-Methylmalonate semialdehyde + NAD+ + H2O <=> Methylmalonate + NADH + H+ (R03869, EC 1.2.1.3). Catalysed by aldehyde dehydrogenase (NAD+): 5509040, 5509874, 5519935; aldehyde dehydrogenase family 9 member A1: 5497838, 5505711; aldehyde dehydrogenase family 7 member A1: 5502556.
  (S)-Methylmalonate semialdehyde <=> L-3-Aminoisobutanoate. L-3-Aminoisobutanoate + 2-Oxoglutarate <=> (S)-Methylmalonate semialdehyde + L-Glutamate (R04188, EC 2.6.1.22). Catalysed by 4-aminobutyrate aminotransferase / (S)-3-amino-2-methylpropionate transaminase: 5505622.
  2-Methylpropanoyl-CoA <=> [Dihydrolipoyllysine-residue (2-methylpropanoyl)transferase] S-(2-methylpropanoyl)dihydrolipoyllysine. 2-Methylpropanoyl-CoA + Enzyme N6-(dihydrolipoyl)lysine <=> CoA + [Dihydrolipoyllysine-residue (2-methylpropanoyl)transferase] S-(2-methylpropanoyl)dihydrolipoyllysine (R02662, EC 2.3.1.168). Catalysed by 2-oxoisovalerate dehydrogenase E2 component (dihydrolipoyl transacylase): 5518237.
  (9Z,12Z,15Z)-Octadecatrienoic acid <=> Phosphatidylcholine. Phosphatidylcholine + H2O <=> 1-Acyl-sn-glycero-3-phosphocholine + (9Z,12Z,15Z)-Octadecatrienoic acid (R07859, EC 3.1.1.4). Catalysed by secretory phospholipase A2: 116601171, 116604798, 116611457, 116613941, 116619854, 116620215, 5498588, 5504070, 5506084, 5509975, 5510814, 5512456, 5512474, 5512771, 5515374, 5515386; phospholipase B1, membrane-associated: 5508218; cytosolic phospholipase A2: 5519297; calcium-independent phospholipase A2: 5516683.
  Phosphatidylcholine <=> Phosphatidate. Phosphatidylcholine + H2O <=> Phosphatidate + Choline (R01310, EC 3.1.4.4). Catalysed by phospholipase D1/2: 5515662; phospholipase D3/4: 116612857, 5515978.
  Phosphatidylcholine <=> Phosphatidylserine. Phosphatidylcholine + L-Serine <=> Phosphatidylserine + Choline (R07377). Catalysed by phosphatidylserine synthase 1: 5503758, 5504989.
  Phenylpyruvate <=> 2-Hydroxyphenylacetate. Phenylpyruvate + Oxygen <=> 2-Hydroxyphenylacetate + CO2 (R01372, EC 1.13.11.27). Catalysed by 4-hydroxyphenylpyruvate dioxygenase: 5519563.
  Phenylpyruvate <=> 2-Hydroxy-3-phenylpropenoate (R01378, EC 5.3.2.1). Catalysed by phenylpyruvate tautomerase: 5509214.
  2-Phenylacetamide <=> Phenylacetic acid. 2-Phenylacetamide + H2O <=> Phenylacetic acid + Ammonia (R02540, EC 3.5.1.4). Catalysed by amidase: 5509819, 5509820, 5515738.
  3-Fumarylpyruvate <=> Fumarate + Pyruvate. 3-Fumarylpyruvate + H2O <=> Fumarate + Pyruvate (R01085, EC 3.7.1.5). Catalysed by acylpyruvate hydrolase: 5520930.
  L-Phenylalanine <=> Phenethylamine. L-Phenylalanine <=> Phenethylamine + CO2 (R00699, EC 4.1.1.28). Catalysed by aromatic-L-amino-acid/L-tryptophan decarboxylase: 5515304, 5515329.
  L-Phenylalanine <=> L-Tyrosine. Tetrahydrobiopterin + L-Phenylalanine + Oxygen <=> Dihydrobiopterin + L-Tyrosine + H2O (R01795, EC 1.14.16.1). Catalysed by phenylalanine-4-hydroxylase: 5502679.
  3-(4-Hydroxyphenyl)pyruvate <=> 2-Hydroxy-3-(4-hydroxyphenyl)propenoate (R03342, EC 5.3.2.1). Catalysed by phenylpyruvate tautomerase: 5509214.
  Mandelonitrile <=> Prunasin. Prunasin + H2O <=> Mandelonitrile + D-Glucose (R02558, EC 3.2.1.21). Catalysed by beta-glucosidase: 5517918.
  Prunasin <=> Amygdalin. Prunasin + D-Glucose <=> Amygdalin + H2O (R02985, EC 3.2.1.21). Catalysed by beta-glucosidase: 5517918.
  Caffeate <=> Caffeoyl-CoA. ATP + Caffeate + CoA <=> AMP + Diphosphate + Caffeoyl-CoA (R01943, EC 6.2.1.12). Catalysed by 4-coumarate--CoA ligase: 5501800, 5504436, 5509707, 5513016, 5518504, 5518986, 5525127.
  Ferulate <=> Feruloyl-CoA. ATP + Ferulate + CoA <=> AMP + Diphosphate + Feruloyl-CoA (R02194, EC 6.2.1.12). Catalysed by 4-coumarate--CoA ligase: 5501800, 5504436, 5509707, 5513016, 5518504, 5518986, 5525127.
  Sinapate <=> Sinapoyl-CoA. ATP + Sinapate + CoA <=> AMP + Diphosphate + Sinapoyl-CoA (R02221, EC 6.2.1.12). Catalysed by 4-coumarate--CoA ligase: 5501800, 5504436, 5509707, 5513016, 5518504, 5518986, 5525127.
  5-Hydroxyferulic acid <=> 5-Hydroxyferuloyl-CoA. 5-Hydroxyferulic acid + CoA + ATP <=> 5-Hydroxyferuloyl-CoA + AMP + Diphosphate (R06583, EC 6.2.1.12). Catalysed by 4-coumarate--CoA ligase: 5501800, 5504436, 5509707, 5513016, 5518504, 5518986, 5525127.
  4-Coumaryl alcohol <=> p-Hydroxyphenyl lignin (R04007, EC 1.11.1.7). Catalysed by peroxiredoxin 6: 5519318.
  Coniferyl alcohol <=> Guaiacyl lignin (R02596, EC 1.11.1.7). Catalysed by peroxiredoxin 6: 5519318.
  Sinapyl alcohol <=> Syringyl lignin (R03919, EC 1.11.1.7). Catalysed by peroxiredoxin 6: 5519318.
  2,3-Bisphospho-D-glycerate <=> 2-Phospho-D-glycerate. 2,3-Bisphospho-D-glycerate + H2O <=> 2-Phospho-D-glycerate + Orthophosphate (R09532, EC 3.1.3.80). Catalysed by multiple inositol-polyphosphate phosphatase / 2,3-bisphosphoglycerate 3-phosphatase: 5509134, 5520830.
  D-Ribulose 5-phosphate <=> D-Ribulose. ATP + D-Ribulose <=> ADP + D-Ribulose 5-phosphate (R01526, EC 2.7.1.47). Catalysed by D-ribulokinase: 5519081.
  GTP <=> GMP. GTP + H2O <=> GMP + Diphosphate (R00426, EC 3.6.1.9). Catalysed by ectonucleotide pyrophosphatase/phosphodiesterase family member 1/3: 5507488.
  GMP <=> GDP. GDP + H2O <=> GMP + Orthophosphate (R00328, EC 3.6.1.5, 3.6.1.6). Catalysed by apyrase: 116619730; ectonucleoside triphosphate diphosphohydrolase 5/6: 116604452, 5514401; soluble calcium-activated nucleotidase 1: 5502159; ectonucleoside triphosphate diphosphohydrolase 4: 116603438.
  GDP <=> GTP. GTP + H2O <=> GDP + Orthophosphate (R00335, EC 3.6.1.5). Catalysed by apyrase: 116619730.
  Guanosine 3'-diphosphate 5'-triphosphate <=> Guanosine 3',5'-bis(diphosphate). Guanosine 3'-diphosphate 5'-triphosphate + H2O <=> Guanosine 3',5'-bis(diphosphate) + Orthophosphate (R03409, EC 3.6.1.11). Catalysed by exopolyphosphatase: 5510036.
  GDP <=> GTP. GTP + Pyruvate <=> GDP + Phosphoenolpyruvate (R00430, EC 2.7.1.40). Catalysed by pyruvate kinase: 5522266.
  GTP <=> 3',5'-Cyclic GMP. GTP <=> 3',5'-Cyclic GMP + Diphosphate (R00434, EC 4.6.1.1, 4.6.1.2). Catalysed by guanylate cyclase, other: 5501825, 5512057, 5512066, 5515065; adenylate cyclase 3: 5514741; adenylate cyclase 5: 5517880; adenylate cyclase 9: 5519173; adenylate cyclase 10: 5502096; guanylate cyclase soluble subunit beta: 5519178, 5519234, 5519235; atrial natriuretic peptide receptor 1: 5497664, 5498282, 5507622, 5507623, 5507631, 5516962, 5517072.
  3',5'-Cyclic GMP <=> GMP. 3',5'-Cyclic GMP + H2O <=> GMP (R01234, EC 3.1.4.17, 3.1.4.35). Catalysed by dual 3',5'-cyclic-AMP and -GMP phosphodiesterase 11: 5511171, 5515594; calcium/calmodulin-dependent 3',5'-cyclic nucleotide phosphodiesterase: 5508799; retinal rod rhodopsin-sensitive cGMP 3',5'-cyclic phosphodiesterase subunit delta: 5509007; high affinity cGMP-specific 3',5'-cyclic phosphodiesterase 9: 5503186, 5512668; cGMP-specific 3',5'-cyclic phosphodiesterase, invertebrate: 5514591; cGMP-dependent 3',5'-cyclic phosphodiesterase: 5510214; cAMP and cAMP-inhibited cGMP 3',5'-cyclic phosphodiesterase 10: 5503074, 5516632; cGMP-inhibited 3',5'-cyclic phosphodiesterase A: 116620004, 5515693.
  Guanine <=> GMP. GMP + Diphosphate <=> Guanine + 5-Phospho-alpha-D-ribose 1-diphosphate (R01229, EC 2.4.2.8). Catalysed by hypoxanthine phosphoribosyltransferase: 5504109.
  Xanthine <=> Xanthosine 5'-phosphate. Xanthosine 5'-phosphate + Diphosphate <=> Xanthine + 5-Phospho-alpha-D-ribose 1-diphosphate (R02142, EC 2.4.2.8). Catalysed by hypoxanthine phosphoribosyltransferase: 5504109.
  Xanthosine 5'-phosphate <=> Xanthosine. Xanthosine 5'-phosphate + H2O <=> Xanthosine + Orthophosphate (R02719, EC 3.1.3.5). Catalysed by 5'-nucleotidase: 116614078, 116618173, 5516194, 5516196, 5519793; 5'-nucleotidase: 5513868.
  Xanthosine <=> Xanthine. Xanthosine + Orthophosphate <=> Xanthine + alpha-D-Ribose 1-phosphate (R02297, EC 2.4.2.1). Catalysed by purine-nucleoside phosphorylase: 5496190, 5512261.
  1,7-Dimethylxanthine <=> 1,7-Dimethyluric acid. 1,7-Dimethylxanthine + Oxygen + H2O <=> 1,7-Dimethyluric acid + Hydrogen peroxide (R07977, EC 1.17.3.2). Catalysed by xanthine dehydrogenase/oxidase: 5502195, 5503264, 5505020, 5505093, 5507602, 5517059.
  dGTP <=> dGMP. dGTP + H2O <=> dGMP + Diphosphate (R01855, EC 3.6.1.-). Catalysed by XTP/dITP diphosphohydrolase: 5516220.
  Deoxyguanosine <=> dGMP. dGMP + H2O <=> Deoxyguanosine + Orthophosphate (R01968, EC 3.1.3.5, 3.1.3.89). Catalysed by 5'-nucleotidase: 116614078, 116618173, 5516194, 5516196, 5519793; 5'-deoxynucleotidase: 5519397; 5'-nucleotidase: 5513868.
  Deoxyguanosine <=> Guanine. Deoxyguanosine + Orthophosphate <=> Guanine + 2-Deoxy-D-ribose 1-phosphate (R01969, EC 2.4.2.1). Catalysed by purine-nucleoside phosphorylase: 5496190, 5512261.
  Dihydrofolate <=> Folate. Dihydrofolate + NAD+ <=> Folate + NADH + H+ (R02235, EC 1.5.1.3). Catalysed by dihydrofolate reductase: 5499283, 5510046.
  Folate <=> Tetrahydrofolate. Tetrahydrofolate + 2 NAD+ <=> Folate + 2 NADH + 2 H+ (R00937, EC 1.5.1.3). Catalysed by dihydrofolate reductase: 5499283, 5510046.
